One subsystem of P1_B7 (Mvgnu/glyclact), a genome-scale metabolic model of an organism or community that the file does not name: 15 reactions and 10 genes.
The model file names no subsystems; reactions are grouped by the subsystem or pathway that their identifiers have in BiGG, VMH, KEGG or MetaCyc, so a group may be only a fragment of its pathway.

reaction | equation | compartment | EC | gene rule | PMID
Ampicilin  transport out via proton antiport TtgABC system  periplasmexternal | Ampicillin [periplasm] + H+ [periplasm] => Ampicillin [extracellular space] + H+ [cytosol] | several | - | (OAECIDCC_01034 and OAECIDCC_01098 and OAECIDCC_01100) or (OAECIDCC_04343 and OAECIDCC_04344 and OAECIDCC_04345) | -
Chloramphenicol extrusion | Chloramphenicol [cytosol] + H+ [periplasm] => Chloramphenicol [extracellular space] + H+ [cytosol] | several | - | (OAECIDCC_01034 and OAECIDCC_01098 and OAECIDCC_01100) or (OAECIDCC_04343 and OAECIDCC_04344 and OAECIDCC_04345) | -
Formaldehyde extrusion pump | Formaldehyde [cytosol] + H+ [periplasm] => Formaldehyde [extracellular space] + H+ [cytosol] | several | - | OAECIDCC_01099 | -
Formaldehyde extrusion  pp | Formaldehyde [cytosol] + H+ [periplasm] => Formaldehyde [periplasm] + H+ [cytosol] | several | - | OAECIDCC_01559 or OAECIDCC_02143 | -
Indole transport out via proton antiport  cytosolexternal | H+ [periplasm] + Indole [cytosol] => H+ [cytosol] + Indole [extracellular space] | several | - | (OAECIDCC_01034 and OAECIDCC_01098 and OAECIDCC_01100) or (OAECIDCC_04343 and OAECIDCC_04344 and OAECIDCC_04345) | -
Indole transport out via proton antiport  periplasmexternal | H+ [periplasm] + Indole [periplasm] => H+ [cytosol] + Indole [extracellular space] | several | - | (OAECIDCC_01034 and OAECIDCC_01098 and OAECIDCC_01100) or (OAECIDCC_04343 and OAECIDCC_04344 and OAECIDCC_04345) | -
M xylene  transport out via proton antiport  cytosolexternal | H+ [periplasm] + M-Xylene [cytosol] => H+ [cytosol] + M-Xylene [extracellular space] | several | - | (OAECIDCC_01034 and OAECIDCC_01098 and OAECIDCC_01100) or (OAECIDCC_04343 and OAECIDCC_04344 and OAECIDCC_04345) | -
M xylene transport out via proton antiport  periplasmexternal | H+ [periplasm] + M-Xylene [periplasm] => H+ [cytosol] + M-Xylene [extracellular space] | several | - | (OAECIDCC_01034 and OAECIDCC_01098 and OAECIDCC_01100) or (OAECIDCC_04343 and OAECIDCC_04344 and OAECIDCC_04345) | -
P xylene  transport out via proton antiport  cytosolexternal | H+ [periplasm] + P-methyltoluene [cytosol] => H+ [cytosol] + P-methyltoluene [extracellular space] | several | - | (OAECIDCC_01034 and OAECIDCC_01098 and OAECIDCC_01100) or (OAECIDCC_04343 and OAECIDCC_04344 and OAECIDCC_04345) | -
P xylene transport out via proton antiport  periplasmexternal | H+ [periplasm] + P-methyltoluene [periplasm] => H+ [cytosol] + P-methyltoluene [extracellular space] | several | - | (OAECIDCC_01034 and OAECIDCC_01098 and OAECIDCC_01100) or (OAECIDCC_04343 and OAECIDCC_04344 and OAECIDCC_04345) | -
Toluene  transport out via proton antiport  cytosolexternal | H+ [periplasm] + Toluene [cytosol] => H+ [cytosol] + Toluene [extracellular space] | several | - | (OAECIDCC_01034 and OAECIDCC_01098 and OAECIDCC_01100) or (OAECIDCC_04343 and OAECIDCC_04344 and OAECIDCC_04345) | -
Toluene  transport out via proton antiport  cytosolperiplasm | H+ [periplasm] + Toluene [cytosol] => H+ [cytosol] + Toluene [periplasm] | several | - | OAECIDCC_03182 | -
Toluene transport out via proton antiport  periplasmexternal | H+ [periplasm] + Toluene [periplasm] => H+ [cytosol] + Toluene [extracellular space] | several | - | (OAECIDCC_01034 and OAECIDCC_01098 and OAECIDCC_01100) or (OAECIDCC_04343 and OAECIDCC_04344 and OAECIDCC_04345) | -
Tetracycline transport via TtgABC  system | H+ [periplasm] + Tetracycline [cytosol] => H+ [cytosol] + Tetracycline [extracellular space] | several | - | (OAECIDCC_01034 and OAECIDCC_01098 and OAECIDCC_01100) or (OAECIDCC_04343 and OAECIDCC_04344 and OAECIDCC_04345) | -
Tetracycline Efflux  MSF | H+ [periplasm] + Tetracycline [cytosol] => H+ [cytosol] + Tetracycline [periplasm] | several | - | OAECIDCC_03182 | -

Genes: OAECIDCC_01034, OAECIDCC_01098, OAECIDCC_01100, OAECIDCC_04343, OAECIDCC_04344, OAECIDCC_04345, OAECIDCC_01099, OAECIDCC_01559, OAECIDCC_02143, OAECIDCC_03182

Subsystem: Transport, solvent extrusion